1496.6007.PATRIC.KEGGprot.bhi (csbl/cdifficile_diet_interactions): Pentose and glucuronate interconversions
Organism: an organism or community that the file does not name
8 reactions and 16 genes.
The model file names no subsystems; reactions are grouped by the subsystem or pathway that their identifiers have in BiGG, VMH, KEGG or MetaCyc, so a group may be only a fragment of its pathway.
The model names genes by KEGG entries, such as cdc:CD196_2556. These are probably homologs, not this organism's own genes.

reaction | equation | compartment | EC | gene rule | PMID
GALU | UTP + Glucose-1-phosphate ⇌ UDP-glucose + PPi | cytosol | 2.7.7.9 | cdc:CD196_2556 or cdf:CD630_34880 | -
D-Altronate Hydro-Lyase (2-Dehydro-3-Deoxy-D-Gluconate-Forming) | D-Altronate → 2-keto-3-deoxygluconate + H2O | cytosol | 4.2.1.7 | cdf:CD630_28720 or cdf:CD630_30030 or cdf:CD630_28710 or cdf:CD630_30020 | -
D-xylose aldose-ketose-isomerase | alpha-D-Xylose ⇌ D-Lyxulose | cytosol | 5.3.1.5 | cdf:CD630_30640 | -
2,3-cis-polyol(DPN) dehydrogenase (C3-5) | Xylitol + NAD ⇌ NADH + H+ + D-Lyxulose | cytosol | 1.1.1.9 | cdc:CD196_2134 or cdf:CD630_23240 or cdf:CD630_04900 or cdf:CD630_23230 | -
Xylulokinase | ATP + D-Lyxulose ⇌ ADP + H+ + D-Xylulose5-phosphate | cytosol | 2.7.1.17 | cdf:CD630_30650 | -
L-ribulose-5-phosphate 4-epimerase | L-ribulose-5-phosphate ⇌ D-Xylulose5-phosphate | cytosol | 5.1.3.4 | cdf:CD630_22780 | -
2-Dehydro-3-Deoxy-D-Pentonate Glycolaldehyde-Lyase (Pyruvate-Forming) | 2-Dehydro-3-deoxy-D-xylonate ⇌ Pyruvate + Glycolaldehyde | cytosol | 4.1.2.28 | lrs:PX52LOC_00995 or cdf:CD630_30000 | -
2,5-dioxopentanoate:NADP+ 5-oxidoreductase | 2,5-Dioxopentanoate + H2O + NADP ⇌ NADPH + 2-Oxoglutarate + 2 H+ | cytosol | 1.2.1.26, 1.2.1.3 | cdf:CD630_22060 | -

Genes: cdc:CD196_2556, cdf:CD630_34880, cdf:CD630_28720, cdf:CD630_30030, cdf:CD630_28710, cdf:CD630_30020, cdf:CD630_30640, cdc:CD196_2134, cdf:CD630_23240, cdf:CD630_04900, cdf:CD630_23230, lrs:PX52LOC_00995, cdf:CD630_30000, cdf:CD630_22060, cdf:CD630_30650, cdf:CD630_22780